Calvin-Benson cycle, pentose phosphate pathway in Arabidopsis thaliana
Subsystem of ArabidopsisCoreModel_any_kinetic (ankueken/network_reduction_by_balanced_complexes), a genome-scale metabolic model of Arabidopsis thaliana. It holds 8 reactions and 6 genes.

reaction | equation | compartment | EC | gene rule | PMID
F6P transketolase | Glyceraldehyde 3-phosphate + Fructose 6-phosphate → Erythrose 4-phosphate + Xylulose 5-phosphate | chloroplast | 2.2.1.1 | 2* (AT3G60750 or AT2G45290) | -
F6P transketolase | Erythrose 4-phosphate + Xylulose 5-phosphate → Glyceraldehyde 3-phosphate + Fructose 6-phosphate | chloroplast | 2.2.1.1 | 2* (AT3G60750 or AT2G45290) | -
S7P transketolase | Glyceraldehyde 3-phosphate + Sedoheptulose 7-phosphate → Xylulose 5-phosphate + Ribose 5-phosphate | chloroplast | 2.2.1.1 | 2* (AT3G60750 or AT2G45290) | -
R5P isomerase | Ribose 5-phosphate → Ribulose 5-phosphate | chloroplast | 5.3.1.6 | 2* (EMB3119 [AT3G04790]) | -
Ru5P epimerase | Ribulose 5-phosphate → Xylulose 5-phosphate | chloroplast | 5.1.3.1 | 8* (RPE [AT5G61410]) | -
Ru5P epimerase | Xylulose 5-phosphate → Ribulose 5-phosphate | chloroplast | 5.1.3.1 | 8* (RPE [AT5G61410]) | -
R5P isomerase | Ribulose 5-phosphate → Ribose 5-phosphate | chloroplast | 5.3.1.6 | 2* (EMB3119 [AT3G04790]) | -
S7P transketolase | Xylulose 5-phosphate + Ribose 5-phosphate → Glyceraldehyde 3-phosphate + Sedoheptulose 7-phosphate | chloroplast | 2.2.1.1 | 2* (AT3G60750 or AT2G45290) | -

Genes: 2*, AT3G60750, AT2G45290, 8*, RPE, EMB3119